UO_31 (SysBioChalmers/EnzymeConstrained_humanModels): Transport reactions (part 2 of 9)
Organism: Homo sapiens
1762 reactions and 357 genes.

207. 3-dehydro-deoxycholic acid transport via bicarbonate countertransport
   HCO3- [cytosol] + 3-dehydro-Deoxycholate [extracellular] ⇌ HCO3- [extracellular] + 3-dehydro-Deoxycholate [cytosol]
   Genes: SLC51A
   Evidence: PMID 25210150, 26579438

208. 3-dehydro-deoxycholic acid ABC bile acid transporter
   ATP [cytosol] + H2O [cytosol] + 3-dehydro-Deoxycholate [cytosol] → ADP [cytosol] + H+ [cytosol] + Pi [cytosol] + 3-dehydro-Deoxycholate [extracellular]
   Genes: ABCC3
   Evidence: PMID 25210150, 26579438

209. 3-dehydro-lithocholic acid transport via bicarbonate countertransport
   HCO3- [cytosol] + 3-dehydro-Lithocholate [extracellular] ⇌ HCO3- [extracellular] + 3-dehydro-Lithocholate [cytosol]
   Genes: SLC51A
   Evidence: PMID 25210150, 26579438

210. 3-dehydro-lithocholic acid ABC bile acid transporter
   ATP [cytosol] + H2O [cytosol] + 3-dehydro-Lithocholate [cytosol] → ADP [cytosol] + H+ [cytosol] + Pi [cytosol] + 3-dehydro-Lithocholate [extracellular]
   Genes: ABCC3
   Evidence: PMID 25210150, 26579438

211. 7-Dehydrochenodeoxycholic acid transport via bicarbonate countertransport
   HCO3- [cytosol] + 7-Dehydrochenodeoxycholic acid; 7oxo-3alpha-hydroxy-5beta-cholan-24-oic acid [extracellular] ⇌ HCO3- [extracellular] + 7-Dehydrochenodeoxycholic acid; 7oxo-3alpha-hydroxy-5beta-cholan-24-oic acid [cytosol]
   Genes: SLC51A
   Evidence: PMID 25210150, 26579438

212. 7-Dehydrochenodeoxycholic acid ABC bile acid transporter
   ATP [cytosol] + H2O [cytosol] + 7-Dehydrochenodeoxycholic acid; 7oxo-3alpha-hydroxy-5beta-cholan-24-oic acid [cytosol] → ADP [cytosol] + H+ [cytosol] + Pi [cytosol] + 7-Dehydrochenodeoxycholic acid; 7oxo-3alpha-hydroxy-5beta-cholan-24-oic acid [extracellular]
   Genes: ABCC3 or ABCC4
   Evidence: PMID 25210150, 26579438, 23506869

213. 7-Dehydrocholic acid transport via bicarbonate countertransport
   HCO3- [cytosol] + 7-Dehydrocholic acid; 7-Oxodeoxycholic acid; 7oxo-3alpha,12alpha-Dihydroxy-5beta-cholan-24-oic acid [extracellular] ⇌ HCO3- [extracellular] + 7-Dehydrocholic acid; 7-Oxodeoxycholic acid; 7oxo-3alpha,12alpha-Dihydroxy-5beta-cholan-24-oic acid [cytosol]
   Genes: SLC51A
   Evidence: PMID 25210150, 26579438

214. 7-Dehydrocholic acid ABC bile acid transporter
   ATP [cytosol] + H2O [cytosol] + 7-Dehydrocholic acid; 7-Oxodeoxycholic acid; 7oxo-3alpha,12alpha-Dihydroxy-5beta-cholan-24-oic acid [cytosol] → ADP [cytosol] + H+ [cytosol] + Pi [cytosol] + 7-Dehydrocholic acid; 7-Oxodeoxycholic acid; 7oxo-3alpha,12alpha-Dihydroxy-5beta-cholan-24-oic acid [extracellular]
   Genes: ABCC3 or ABCC4
   Evidence: PMID 25210150, 26579438, 23506869

215. Cholic acid 3-sulfate transport via bicarbonate countertransport
   HCO3- [cytosol] + Cholic acid 3-sulfate [extracellular] ⇌ HCO3- [extracellular] + Cholic acid 3-sulfate [cytosol]
   Genes: SLCO1B3
   Evidence: PMID 19131563

216. Cholic acid 3-sulfate ABC bile acid transporter
   ATP [cytosol] + H2O [cytosol] + Cholic acid 3-sulfate [cytosol] → ADP [cytosol] + H+ [cytosol] + Pi [cytosol] + Cholic acid 3-sulfate [extracellular]
   Genes: ABCC3 or ABCG2 or ABCC4
   Evidence: PMID 19131563, 25210150

217. Coprostanol transport via bicarbonate countertransport
   HCO3- [cytosol] + Coprostanol [extracellular] ⇌ HCO3- [extracellular] + Coprostanol [cytosol]
   Genes: SLC51A
   Evidence: PMID 25210150, 26579438

218. Coprostanol ABC bile acid transporter
   ATP [cytosol] + H2O [cytosol] + Coprostanol [cytosol] → ADP [cytosol] + H+ [cytosol] + Pi [cytosol] + Coprostanol [extracellular]
   Genes: ABCC3 or ABCC4
   Evidence: PMID 25210150, 26579438, 23506869

219. Glycocholic acid 3-sulfate transport via bicarbonate countertransport
   HCO3- [cytosol] + Glycocholic acid 3-sulfate [extracellular] ⇌ HCO3- [extracellular] + Glycocholic acid 3-sulfate [cytosol]
   Genes: SLCO1B3
   Evidence: PMID 19131563

220. Glycocholic acid 3-sulfate ABC bile acid transporter
   ATP [cytosol] + H2O [cytosol] + Glycocholic acid 3-sulfate [cytosol] → ADP [cytosol] + H+ [cytosol] + Pi [cytosol] + Glycocholic acid 3-sulfate [extracellular]
   Genes: ABCC3 or ABCG2 or ABCC4
   Evidence: PMID 19131563, 25210150

221. Glycochenodeoxycholic acid 3-sulfate via bicarbonate countertransport
   HCO3- [cytosol] + Glycochenodeoxycholic acid 3-sulfate [extracellular] ⇌ HCO3- [extracellular] + Glycochenodeoxycholic acid 3-sulfate [cytosol]
   Genes: SLCO1B3
   Evidence: PMID 19131563

222. Glycochenodeoxycholic acid 3-sulfate ABC bile acid transporter
   ATP [cytosol] + H2O [cytosol] + Glycochenodeoxycholic acid 3-sulfate [cytosol] → ADP [cytosol] + H+ [cytosol] + Pi [cytosol] + Glycochenodeoxycholic acid 3-sulfate [extracellular]
   Genes: ABCC3 or ABCG2 or ABCC4
   Evidence: PMID 19131563, 25210150

223. Glycodeoxycholic acid 3-sulfate via bicarbonate countertransport
   HCO3- [cytosol] + Glycodeoxycholic acid 3-sulfate [extracellular] ⇌ HCO3- [extracellular] + Glycodeoxycholic acid 3-sulfate [cytosol]
   Genes: SLCO1B3
   Evidence: PMID 19131563

224. Glycodeoxycholic acid 3-sulfate ABC bile acid transporter
   ATP [cytosol] + H2O [cytosol] + Glycodeoxycholic acid 3-sulfate [cytosol] → ADP [cytosol] + H+ [cytosol] + Pi [cytosol] + Glycodeoxycholic acid 3-sulfate [extracellular]
   Genes: ABCC3 or ABCG2 or ABCC4
   Evidence: PMID 19131563, 25210150

225. Glycoursodeoxycholic acid 3-sulfate via bicarbonate countertransport
   HCO3- [cytosol] + Glycoursodeoxycholic acid 3-sulfate [extracellular] ⇌ HCO3- [extracellular] + Glycoursodeoxycholic acid 3-sulfate [cytosol]
   Genes: SLCO1B3
   Evidence: PMID 19131563

226. Glycoursodeoxycholic acid 3-sulfate ABC bile acid transporter
   ATP [cytosol] + H2O [cytosol] + Glycoursodeoxycholic acid 3-sulfate [cytosol] → ADP [cytosol] + H+ [cytosol] + Pi [cytosol] + Glycoursodeoxycholic acid 3-sulfate [extracellular]
   Genes: ABCC3 or ABCG2 or ABCC4
   Evidence: PMID 19131563, 25210150

227. hyocholic acid transport via bicarbonate countertransport
   HCO3- [cytosol] + Hyocholic acid; gamma-Muricholate [extracellular] ⇌ HCO3- [extracellular] + Hyocholic acid; gamma-Muricholate [cytosol]
   Genes: SLC51A
   Evidence: PMID 25210150, 26579438

228. hyocholic acid ABC bile acid transporter
   ATP [cytosol] + H2O [cytosol] + Hyocholic acid; gamma-Muricholate [cytosol] → ADP [cytosol] + H+ [cytosol] + Pi [cytosol] + Hyocholic acid; gamma-Muricholate [extracellular]
   Genes: ABCC3
   Evidence: PMID 25210150, 26579438

229. Bile salt transport (hyocholic acid)
   Hyocholic acid; gamma-Muricholate [cytosol] ⇌ Hyocholic acid; gamma-Muricholate [endoplasmic reticulum]
   Evidence: PMID 15975683

230. Isochenodeoxycholic acid transport via bicarbonate countertransport
   HCO3- [cytosol] + Isochenodeoxycholic acid; 3beta,7alpha-Dihydroxy-5beta-cholanic acid [extracellular] ⇌ HCO3- [extracellular] + Isochenodeoxycholic acid; 3beta,7alpha-Dihydroxy-5beta-cholanic acid [cytosol]
   Genes: SLC51A
   Evidence: PMID 25210150, 26579438

231. Isochenodeoxycholic acid ABC bile acid transporter
   ATP [cytosol] + H2O [cytosol] + Isochenodeoxycholic acid; 3beta,7alpha-Dihydroxy-5beta-cholanic acid [cytosol] → ADP [cytosol] + H+ [cytosol] + Pi [cytosol] + Isochenodeoxycholic acid; 3beta,7alpha-Dihydroxy-5beta-cholanic acid [extracellular]
   Genes: ABCC3 or ABCC4
   Evidence: PMID 25210150, 26579438, 23506869

232. Isocholic acid transport via bicarbonate countertransport
   HCO3- [cytosol] + Isochenodeoxycholic acid; 3beta,7alpha,12alpha-Trihydroxy-5beta-cholanic acid [extracellular] ⇌ HCO3- [extracellular] + Isochenodeoxycholic acid; 3beta,7alpha,12alpha-Trihydroxy-5beta-cholanic acid [cytosol]
   Genes: SLC51A
   Evidence: PMID 25210150, 26579438

233. Isocholic acid ABC bile acid transporter
   ATP [cytosol] + H2O [cytosol] + Isochenodeoxycholic acid; 3beta,7alpha,12alpha-Trihydroxy-5beta-cholanic acid [cytosol] → ADP [cytosol] + H+ [cytosol] + Pi [cytosol] + Isochenodeoxycholic acid; 3beta,7alpha,12alpha-Trihydroxy-5beta-cholanic acid [extracellular]
   Genes: ABCC3 or ABCC4
   Evidence: PMID 25210150, 26579438, 23506869

234. Lithocholic acid 3-sulfate transport via bicarbonate countertransport
   HCO3- [cytosol] + Lithocholic acid 3-sulfate [extracellular] ⇌ HCO3- [extracellular] + Lithocholic acid 3-sulfate [cytosol]
   Genes: SLCO1B3
   Evidence: PMID 19131563

235. Lithocholic acid 3-sulfate ABC bile acid transporter
   ATP [cytosol] + H2O [cytosol] + Lithocholic acid 3-sulfate [cytosol] → ADP [cytosol] + H+ [cytosol] + Pi [cytosol] + Lithocholic acid 3-sulfate [extracellular]
   Genes: ABCC3 or ABCG2 or ABCC4
   Evidence: PMID 19131563, 25210150

236. Taurocholic acid 3-sulfate transport via bicarbonate countertransport
   HCO3- [cytosol] + Taurocholic acid 3-sulfate [extracellular] ⇌ HCO3- [extracellular] + Taurocholic acid 3-sulfate [cytosol]
   Genes: SLCO1B3
   Evidence: PMID 19131563

237. Taurochenodeoxycholic acid 3-sulfate transport via bicarbonate countertransport
   HCO3- [cytosol] + Taurochenodeoxycholic acid 3-sulfate [extracellular] ⇌ HCO3- [extracellular] + Taurochenodeoxycholic acid 3-sulfate [cytosol]
   Genes: SLCO1B3
   Evidence: PMID 19131563

238. Taurodeoxycholic acid 3-sulfate transport via bicarbonate countertransport
   HCO3- [cytosol] + Taurodeoxycholic acid 3-sulfate [extracellular] ⇌ HCO3- [extracellular] + Taurodeoxycholic acid 3-sulfate [cytosol]
   Genes: SLCO1B3
   Evidence: PMID 19131563

239. taurohyocholic acid transport via bicarbonate countertransport
   HCO3- [cytosol] + Taurohyocholic acid; N-(3alpha,6alpha,7alpha-Trihydroxy-5beta-cholan-24-oyl)taurine [extracellular] ⇌ HCO3- [extracellular] + Taurohyocholic acid; N-(3alpha,6alpha,7alpha-Trihydroxy-5beta-cholan-24-oyl)taurine [cytosol]
   Genes: SLC51A
   Evidence: PMID 25210150, 26579438

240. Tauroursodeoxycholic acid 3-sulfate transport via bicarbonate countertransport
   HCO3- [cytosol] + Tauroursodeoxycholic acid 3-sulfate [extracellular] ⇌ HCO3- [extracellular] + Tauroursodeoxycholic acid 3-sulfate [cytosol]
   Genes: SLCO1B3
   Evidence: PMID 19131563

241. Ursocholic acid transport via bicarbonate countertransport
   HCO3- [cytosol] + Ursocholic acid; 3alpha,7beta,12alpha-Trihydroxy-5beta-cholan-24-oic acid; 3alpha,7beta,12alpha-Trihydroxy-5beta-cholanic acid; 7beta-Hydroxyisocholic acid; 7-Epicholic acid [extracellular] ⇌ HCO3- [extracellular] + Ursocholic acid; 3alpha,7beta,12alpha-Trihydroxy-5beta-cholan-24-oic acid; 3alpha,7beta,12alpha-Trihydroxy-5beta-cholanic acid; 7beta-Hydroxyisocholic acid; 7-Epicholic acid [cytosol]
   Genes: SLC51A
   Evidence: PMID 25210150, 26579438

242. Ursodeoxycholic acid 3-sulfate transport via bicarbonate countertransport
   HCO3- [cytosol] + Ursodeoxycholic acid 3-sulfate [extracellular] ⇌ HCO3- [extracellular] + Ursodeoxycholic acid 3-sulfate [cytosol]
   Genes: SLCO1B3
   Evidence: PMID 19131563

243. Ursodeoxycholic acid transport via bicarbonate countertransport
   HCO3- [cytosol] + ursodeoxycholate [extracellular] ⇌ HCO3- [extracellular] + ursodeoxycholate [cytosol]
   Genes: SLC51A
   Evidence: PMID 25210150, 26579438

244. Transport of Bile Acid, Ursodeoxycholate, Active Transport
   ATP [cytosol] + H2O [cytosol] + ursodeoxycholate [cytosol] → ADP [cytosol] + H+ [cytosol] + Pi [cytosol] + ursodeoxycholate [extracellular]
   Genes: ABCC3 or ABCC4
   Evidence: PMID 19498215

245. Ursodeoxycholic acid 3-sulfate ABC bile acid transporter
   ATP [cytosol] + H2O [cytosol] + Ursodeoxycholic acid 3-sulfate [cytosol] → ADP [cytosol] + H+ [cytosol] + Pi [cytosol] + Ursodeoxycholic acid 3-sulfate [extracellular]
   Genes: ABCC3 or ABCG2 or ABCC4
   Evidence: PMID 19131563, 25210150

246. Ursocholic acid ABC bile acid transporter
   ATP [cytosol] + H2O [cytosol] + Ursocholic acid; 3alpha,7beta,12alpha-Trihydroxy-5beta-cholan-24-oic acid; 3alpha,7beta,12alpha-Trihydroxy-5beta-cholanic acid; 7beta-Hydroxyisocholic acid; 7-Epicholic acid [cytosol] → ADP [cytosol] + H+ [cytosol] + Pi [cytosol] + Ursocholic acid; 3alpha,7beta,12alpha-Trihydroxy-5beta-cholan-24-oic acid; 3alpha,7beta,12alpha-Trihydroxy-5beta-cholanic acid; 7beta-Hydroxyisocholic acid; 7-Epicholic acid [extracellular]
   Genes: ABCC3 or ABCC4
   Evidence: PMID 25210150, 26579438, 23506869

247. Tauroursodeoxycholic acid 3-sulfate ABC bile acid transporter
   ATP [cytosol] + H2O [cytosol] + Tauroursodeoxycholic acid 3-sulfate [cytosol] → ADP [cytosol] + H+ [cytosol] + Pi [cytosol] + Tauroursodeoxycholic acid 3-sulfate [extracellular]
   Genes: ABCC3 or ABCG2 or ABCC4
   Evidence: PMID 19131563, 25210150

248. taurohyocholic acid ABC bile acid transporter
   ATP [cytosol] + H2O [cytosol] + Taurohyocholic acid; N-(3alpha,6alpha,7alpha-Trihydroxy-5beta-cholan-24-oyl)taurine [cytosol] → ADP [cytosol] + H+ [cytosol] + Pi [cytosol] + Taurohyocholic acid; N-(3alpha,6alpha,7alpha-Trihydroxy-5beta-cholan-24-oyl)taurine [extracellular]
   Genes: ABCC3
   Evidence: PMID 25210150, 26579438

249. Taurodeoxycholic acid 3-sulfate ABC bile acid transporter
   ATP [cytosol] + H2O [cytosol] + Taurodeoxycholic acid 3-sulfate [cytosol] → ADP [cytosol] + H+ [cytosol] + Pi [cytosol] + Taurodeoxycholic acid 3-sulfate [extracellular]
   Genes: ABCC3 or ABCG2 or ABCC4
   Evidence: PMID 19131563, 25210150

250. Taurochenodeoxycholic acid 3-sulfate ABC bile acid transporter
   ATP [cytosol] + H2O [cytosol] + Taurochenodeoxycholic acid 3-sulfate [cytosol] → ADP [cytosol] + H+ [cytosol] + Pi [cytosol] + Taurochenodeoxycholic acid 3-sulfate [extracellular]
   Genes: ABCC3 or ABCG2 or ABCC4
   Evidence: PMID 19131563, 25210150

251. Taurocholic acid 3-sulfate ABC bile acid transporter
   ATP [cytosol] + H2O [cytosol] + Taurocholic acid 3-sulfate [cytosol] → ADP [cytosol] + H+ [cytosol] + Pi [cytosol] + Taurocholic acid 3-sulfate [extracellular]
   Genes: ABCC3 or ABCG2 or ABCC4
   Evidence: PMID 19131563, 25210150

252. HMR_6530
   chloride [extracellular] + 2 sulfate [cytosol] → chloride [cytosol] + 2 sulfate [extracellular]
   Genes: SLC26A6

253. HMR_4946
   2 HCO3- [cytosol] + sulfate [extracellular] → 2 HCO3- [extracellular] + sulfate [cytosol]
   Genes: SLC26A1 or SLC26A2 or SLC26A11
   Evidence: PMID 12759755

254. HMR_4863
   succinate [cytosol] + sulfate [mitochondria] ⇌ succinate [mitochondria] + sulfate [cytosol]
   Genes: SLC25A10
   Evidence: PMID 14598172, 10585886, 4424886, 4441366, 5099217, 8329439

255. HMR_4851
   AKG [cytosol] + succinate [mitochondria] ⇌ AKG [mitochondria] + succinate [cytosol]
   Genes: SLC25A10
   Evidence: PMID 14598172, 17173541, 18406340, 10585886, 4424886, 4441366, 5099217, 8329439

256. HMR_4852
   AKG [cytosol] + malate [mitochondria] ⇌ AKG [mitochondria] + malate [cytosol]
   Genes: SLC25A11
   Evidence: PMID 14598172, 17173541, 18406340, 10585886, 4424886, 4441366, 5099217, 8329439

257. HMR_6286
   AKG [mitochondria] + citrate [cytosol] + H+ [cytosol] → AKG [cytosol] + citrate [mitochondria] + H+ [mitochondria]
   Genes: SLC25A1
   Evidence: PMID 14598172

258. HMR_6014
   AKG [cytosol] + pyruvate [extracellular] ⇌ AKG [extracellular] + pyruvate [cytosol]
   Genes: SLC16A6 or SLC16A7 or SLC16A3 or SLC16A1 or SLC16A4 or SLC16A5
   Evidence: PMID 12739169

259. HMR_4933
   AKG [extracellular] + Na+ [extracellular] → AKG [cytosol] + Na+ [cytosol]
   Genes: SLC25A19
   Evidence: PMID 11287335, 11327718

260. HMR_6022
   acetate [extracellular] + AKG [cytosol] ⇌ acetate [cytosol] + AKG [extracellular]
   Genes: SLC16A6 or SLC16A7 or SLC16A3 or SLC16A1 or SLC16A4 or SLC16A5
   Evidence: PMID 12739169

261. HMR_6001
   acetate [cytosol] + acetoacetate [extracellular] ⇌ acetate [extracellular] + acetoacetate [cytosol]
   Genes: SLC16A6 or SLC16A7 or SLC16A3 or SLC16A1 or SLC16A4 or SLC16A5
   Evidence: PMID 12739169

262. HMR_4935
   acetate [extracellular] + H+ [extracellular] → acetate [cytosol] + H+ [cytosol]
   Genes: SLC16A6 or SLC16A7 or SLC16A3 or SLC16A1 or SLC16A4 or SLC16A5
   Evidence: PMID 12107270, 12739169, 12829793, 17173541, 17245649, 18305372, 18375207, 8476015, 8557697, 9651205, 9786900

263. HMR_6008
   2-hydroxybutyrate [cytosol] + acetate [extracellular] ⇌ 2-hydroxybutyrate [extracellular] + acetate [cytosol]
   Genes: SLC16A6 or SLC16A7 or SLC16A3 or SLC16A1 or SLC16A4 or SLC16A5
   Evidence: PMID 12739169

264. HMR_6006
   2-hydroxybutyrate [cytosol] + acetoacetate [extracellular] ⇌ 2-hydroxybutyrate [extracellular] + acetoacetate [cytosol]
   Genes: SLC16A6 or SLC16A7 or SLC16A3 or SLC16A1 or SLC16A4 or SLC16A5
   Evidence: PMID 12739169

265. HMR_6007
   2-hydroxybutyrate [cytosol] + pyruvate [extracellular] ⇌ 2-hydroxybutyrate [extracellular] + pyruvate [cytosol]
   Genes: SLC16A6 or SLC16A7 or SLC16A3 or SLC16A1 or SLC16A4 or SLC16A5
   Evidence: PMID 12739169

266. HMR_6009
   2-hydroxybutyrate [cytosol] + formate [extracellular] ⇌ 2-hydroxybutyrate [extracellular] + formate [cytosol]
   Genes: SLC16A6 or SLC16A7 or SLC16A3 or SLC16A1 or SLC16A4 or SLC16A5
   Evidence: PMID 12739169

267. HMR_6010
   2-hydroxybutyrate [cytosol] + propanoate [extracellular] ⇌ 2-hydroxybutyrate [extracellular] + propanoate [cytosol]
   Genes: SLC16A6 or SLC16A7 or SLC16A3 or SLC16A1 or SLC16A4 or SLC16A5
   Evidence: PMID 12739169

268. HMR_6011
   2-hydroxybutyrate [cytosol] + L-lactate [extracellular] ⇌ 2-hydroxybutyrate [extracellular] + L-lactate [cytosol]
   Genes: SLC16A6 or SLC16A7 or SLC16A3 or SLC16A1 or SLC16A4 or SLC16A5
   Evidence: PMID 12739169

269. HMR_6012
   2-hydroxybutyrate [cytosol] + butyrate [extracellular] ⇌ 2-hydroxybutyrate [extracellular] + butyrate [cytosol]
   Genes: SLC16A6 or SLC16A7 or SLC16A3 or SLC16A1 or SLC16A4 or SLC16A5
   Evidence: PMID 12739169

270. HMR_6013
   2-hydroxybutyrate [cytosol] + retinoate [extracellular] ⇌ 2-hydroxybutyrate [extracellular] + retinoate [cytosol]
   Genes: SLC16A6 or SLC16A7 or SLC16A3 or SLC16A1 or SLC16A4 or SLC16A5
   Evidence: PMID 12739169

271. HMR_6030
   2-hydroxybutyrate [cytosol] + AKG [extracellular] ⇌ 2-hydroxybutyrate [extracellular] + AKG [cytosol]
   Genes: SLC16A6 or SLC16A7 or SLC16A3 or SLC16A1 or SLC16A4 or SLC16A5
   Evidence: PMID 12739169

272. HMR_6054
   (R)-3-hydroxybutanoate [cytosol] + 2-hydroxybutyrate [extracellular] ⇌ (R)-3-hydroxybutanoate [extracellular] + 2-hydroxybutyrate [cytosol]
   Genes: SLC16A6 or SLC16A7 or SLC16A3 or SLC16A1 or SLC16A4 or SLC16A5
   Evidence: PMID 12739169

273. HMR_5018
   (R)-3-hydroxybutanoate [extracellular] + H+ [extracellular] → (R)-3-hydroxybutanoate [cytosol] + H+ [cytosol]
   Genes: SLC16A6 or SLC16A7 or SLC16A3 or SLC16A1 or SLC16A4 or SLC16A5
   Evidence: PMID 12739169, 18305372

274. HMR_6021
   (R)-3-hydroxybutanoate [cytosol] + pyruvate [extracellular] ⇌ (R)-3-hydroxybutanoate [extracellular] + pyruvate [cytosol]
   Genes: SLC16A6 or SLC16A7 or SLC16A3 or SLC16A1 or SLC16A4 or SLC16A5
   Evidence: PMID 12739169

275. HMR_6029
   (R)-3-hydroxybutanoate [cytosol] + AKG [extracellular] ⇌ (R)-3-hydroxybutanoate [extracellular] + AKG [cytosol]
   Genes: SLC16A6 or SLC16A7 or SLC16A3 or SLC16A1 or SLC16A4 or SLC16A5
   Evidence: PMID 12739169

276. HMR_6036
   (R)-3-hydroxybutanoate [cytosol] + acetate [extracellular] ⇌ (R)-3-hydroxybutanoate [extracellular] + acetate [cytosol]
   Genes: SLC16A6 or SLC16A7 or SLC16A3 or SLC16A1 or SLC16A4 or SLC16A5
   Evidence: PMID 12739169

277. HMR_6041
   (R)-3-hydroxybutanoate [cytosol] + formate [extracellular] ⇌ (R)-3-hydroxybutanoate [extracellular] + formate [cytosol]
   Genes: SLC16A6 or SLC16A7 or SLC16A3 or SLC16A1 or SLC16A4 or SLC16A5
   Evidence: PMID 12739169

278. HMR_6045
   (R)-3-hydroxybutanoate [cytosol] + propanoate [extracellular] ⇌ (R)-3-hydroxybutanoate [extracellular] + propanoate [cytosol]
   Genes: SLC16A6 or SLC16A7 or SLC16A3 or SLC16A1 or SLC16A4 or SLC16A5
   Evidence: PMID 12739169

279. HMR_6047
   (R)-3-hydroxybutanoate [cytosol] + acetoacetate [extracellular] ⇌ (R)-3-hydroxybutanoate [extracellular] + acetoacetate [cytosol]
   Genes: SLC16A6 or SLC16A7 or SLC16A3 or SLC16A1 or SLC16A4 or SLC16A5
   Evidence: PMID 12739169

280. HMR_6050
   (R)-3-hydroxybutanoate [cytosol] + L-lactate [extracellular] ⇌ (R)-3-hydroxybutanoate [extracellular] + L-lactate [cytosol]
   Genes: SLC16A6 or SLC16A7 or SLC16A3 or SLC16A1 or SLC16A4 or SLC16A5
   Evidence: PMID 12739169

281. HMR_6052
   (R)-3-hydroxybutanoate [cytosol] + butyrate [extracellular] ⇌ (R)-3-hydroxybutanoate [extracellular] + butyrate [cytosol]
   Genes: SLC16A6 or SLC16A7 or SLC16A3 or SLC16A1 or SLC16A4 or SLC16A5
   Evidence: PMID 12739169

282. HMR_6053
   (R)-3-hydroxybutanoate [cytosol] + retinoate [extracellular] ⇌ (R)-3-hydroxybutanoate [extracellular] + retinoate [cytosol]
   Genes: SLC16A6 or SLC16A7 or SLC16A3 or SLC16A1 or SLC16A4 or SLC16A5
   Evidence: PMID 12739169

283. HMR_6005
   acetoacetate [cytosol] + retinoate [extracellular] ⇌ acetoacetate [extracellular] + retinoate [cytosol]
   Genes: SLC16A6 or SLC16A7 or SLC16A3 or SLC16A1 or SLC16A4 or SLC16A5
   Evidence: PMID 12739169

284. HMR_4976
   acetoacetate [extracellular] + H+ [extracellular] → acetoacetate [cytosol] + H+ [cytosol]
   Genes: SLC16A6 or SLC16A7 or SLC16A3 or SLC16A1 or SLC16A4 or SLC16A5
   Evidence: PMID 12107270, 12739169, 12829793, 17173541, 17245649, 18305372, 18375207, 8476015, 8557697, 9786900

285. HMR_6000
   acetoacetate [cytosol] + pyruvate [extracellular] ⇌ acetoacetate [extracellular] + pyruvate [cytosol]
   Genes: SLC16A6 or SLC16A7 or SLC16A3 or SLC16A1 or SLC16A4 or SLC16A5
   Evidence: PMID 12739169

286. HMR_6002
   acetoacetate [cytosol] + formate [extracellular] ⇌ acetoacetate [extracellular] + formate [cytosol]
   Genes: SLC16A6 or SLC16A7 or SLC16A3 or SLC16A1 or SLC16A4 or SLC16A5
   Evidence: PMID 12739169

287. HMR_6003
   acetoacetate [cytosol] + propanoate [extracellular] ⇌ acetoacetate [extracellular] + propanoate [cytosol]
   Genes: SLC16A6 or SLC16A7 or SLC16A3 or SLC16A1 or SLC16A4 or SLC16A5
   Evidence: PMID 12739169

288. HMR_6004
   acetoacetate [extracellular] + L-lactate [cytosol] ⇌ acetoacetate [cytosol] + L-lactate [extracellular]
   Genes: SLC16A6 or SLC16A7 or SLC16A3 or SLC16A1 or SLC16A4 or SLC16A5
   Evidence: PMID 12739169

289. HMR_6025
   acetoacetate [extracellular] + AKG [cytosol] ⇌ acetoacetate [cytosol] + AKG [extracellular]
   Genes: SLC16A6 or SLC16A7 or SLC16A3 or SLC16A1 or SLC16A4 or SLC16A5
   Evidence: PMID 12739169

290. HMR_6046
   acetoacetate [cytosol] + butyrate [extracellular] ⇌ acetoacetate [extracellular] + butyrate [cytosol]
   Genes: SLC16A6 or SLC16A7 or SLC16A3 or SLC16A1 or SLC16A4 or SLC16A5
   Evidence: PMID 12739169

291. HMR_0155
   butyrate [extracellular] ⇌ butyrate [cytosol]
   Genes: FABP3 or SLC27A1 or FABP5 or SLC27A4 or FABP4

292. HMR_6019
   butyrate [cytosol] + pyruvate [extracellular] ⇌ butyrate [extracellular] + pyruvate [cytosol]
   Genes: SLC16A6 or SLC16A7 or SLC16A3 or SLC16A1 or SLC16A4 or SLC16A5
   Evidence: PMID 12739169

293. HMR_6027
   AKG [cytosol] + butyrate [extracellular] ⇌ AKG [extracellular] + butyrate [cytosol]
   Genes: SLC16A6 or SLC16A7 or SLC16A3 or SLC16A1 or SLC16A4 or SLC16A5
   Evidence: PMID 12739169

294. HMR_6023
   AKG [cytosol] + formate [extracellular] ⇌ AKG [extracellular] + formate [cytosol]
   Genes: SLC16A6 or SLC16A7 or SLC16A3 or SLC16A1 or SLC16A4 or SLC16A5
   Evidence: PMID 12739169

295. HMR_6024
   AKG [cytosol] + propanoate [extracellular] ⇌ AKG [extracellular] + propanoate [cytosol]
   Genes: SLC16A6 or SLC16A7 or SLC16A3 or SLC16A1 or SLC16A4 or SLC16A5
   Evidence: PMID 12739169

296. HMR_6026
   AKG [cytosol] + L-lactate [extracellular] ⇌ AKG [extracellular] + L-lactate [cytosol]
   Genes: SLC16A6 or SLC16A7 or SLC16A3 or SLC16A1 or SLC16A4 or SLC16A5
   Evidence: PMID 12739169

297. HMR_6028
   AKG [cytosol] + retinoate [extracellular] ⇌ AKG [extracellular] + retinoate [cytosol]
   Genes: SLC16A6 or SLC16A7 or SLC16A3 or SLC16A1 or SLC16A4 or SLC16A5
   Evidence: PMID 12739169

298. Transport by Oat1/Oat3 into Extracellular Space
   AKG [cytosol] + 5-hydroxytryptophol [extracellular] ⇌ 5-hydroxytryptophol [cytosol] + AKG [extracellular]
   Genes: SLC22A8
   Evidence: PMID 14737013

299. HMR_6020
   pyruvate [cytosol] + retinoate [extracellular] ⇌ pyruvate [extracellular] + retinoate [cytosol]
   Genes: SLC16A6 or SLC16A7 or SLC16A3 or SLC16A1 or SLC16A4 or SLC16A5
   Evidence: PMID 12739169

300. HMR_4928
   H+ [extracellular] + pyruvate [extracellular] → H+ [cytosol] + pyruvate [cytosol]
   Genes: SLC16A6 or SLC16A7 or SLC16A3 or SLC16A1 or SLC16A4 or SLC16A5
   Evidence: PMID 12739169, 18305372

301. HMR_6015
   acetate [cytosol] + pyruvate [extracellular] ⇌ acetate [extracellular] + pyruvate [cytosol]
   Genes: SLC16A6 or SLC16A7 or SLC16A3 or SLC16A1 or SLC16A4 or SLC16A5
   Evidence: PMID 12739169

302. HMR_6031
   acetate [cytosol] + formate [extracellular] ⇌ acetate [extracellular] + formate [cytosol]
   Genes: SLC16A6 or SLC16A7 or SLC16A3 or SLC16A1 or SLC16A4 or SLC16A5
   Evidence: PMID 12739169

303. HMR_6032
   acetate [cytosol] + propanoate [extracellular] ⇌ acetate [extracellular] + propanoate [cytosol]
   Genes: SLC16A6 or SLC16A7 or SLC16A3 or SLC16A1 or SLC16A4 or SLC16A5
   Evidence: PMID 12739169

304. HMR_6033
   acetate [extracellular] + L-lactate [cytosol] ⇌ acetate [cytosol] + L-lactate [extracellular]
   Genes: SLC16A6 or SLC16A7 or SLC16A3 or SLC16A1 or SLC16A4 or SLC16A5
   Evidence: PMID 12739169

305. HMR_6034
   acetate [cytosol] + butyrate [extracellular] ⇌ acetate [extracellular] + butyrate [cytosol]
   Genes: SLC16A6 or SLC16A7 or SLC16A3 or SLC16A1 or SLC16A4 or SLC16A5
   Evidence: PMID 12739169

306. HMR_6035
   acetate [cytosol] + retinoate [extracellular] ⇌ acetate [extracellular] + retinoate [cytosol]
   Genes: SLC16A6 or SLC16A7 or SLC16A3 or SLC16A1 or SLC16A4 or SLC16A5
   Evidence: PMID 12739169

307. HMR_6040
   formate [cytosol] + retinoate [extracellular] ⇌ formate [extracellular] + retinoate [cytosol]
   Genes: SLC16A6 or SLC16A7 or SLC16A3 or SLC16A1 or SLC16A4 or SLC16A5
   Evidence: PMID 12739169

308. HMR_6016
   formate [cytosol] + pyruvate [extracellular] ⇌ formate [extracellular] + pyruvate [cytosol]
   Genes: SLC16A6 or SLC16A7 or SLC16A3 or SLC16A1 or SLC16A4 or SLC16A5
   Evidence: PMID 12739169

309. HMR_6037
   formate [cytosol] + propanoate [extracellular] ⇌ formate [extracellular] + propanoate [cytosol]
   Genes: SLC16A6 or SLC16A7 or SLC16A3 or SLC16A1 or SLC16A4 or SLC16A5
   Evidence: PMID 12739169

310. HMR_6038
   formate [extracellular] + L-lactate [cytosol] ⇌ formate [cytosol] + L-lactate [extracellular]
   Genes: SLC16A6 or SLC16A7 or SLC16A3 or SLC16A1 or SLC16A4 or SLC16A5
   Evidence: PMID 12739169

311. HMR_6039
   butyrate [cytosol] + formate [extracellular] ⇌ butyrate [extracellular] + formate [cytosol]
   Genes: SLC16A6 or SLC16A7 or SLC16A3 or SLC16A1 or SLC16A4 or SLC16A5
   Evidence: PMID 12739169

312. HMR_6043
   butyrate [cytosol] + propanoate [extracellular] ⇌ butyrate [extracellular] + propanoate [cytosol]
   Genes: SLC16A6 or SLC16A7 or SLC16A3 or SLC16A1 or SLC16A4 or SLC16A5
   Evidence: PMID 12739169

313. HMR_6048
   butyrate [extracellular] + L-lactate [cytosol] ⇌ butyrate [cytosol] + L-lactate [extracellular]
   Genes: SLC16A6 or SLC16A7 or SLC16A3 or SLC16A1 or SLC16A4 or SLC16A5
   Evidence: PMID 12739169

314. HMR_6051
   butyrate [cytosol] + retinoate [extracellular] ⇌ butyrate [extracellular] + retinoate [cytosol]
   Genes: SLC16A6 or SLC16A7 or SLC16A3 or SLC16A1 or SLC16A4 or SLC16A5
   Evidence: PMID 12739169

315. Butyrate Transport via Proton Symport, Reversible
   butyrate [extracellular] + H+ [extracellular] ⇌ butyrate [cytosol] + H+ [cytosol]
   Genes: SLC16A1
   Evidence: PMID 10510291, 11827462, 12739169, 7835905, 8476015, 9508842, 9649795, 9824713

316. Butyrate Mitochondrial Transport via Proton Symport, Reversible
   butyrate [cytosol] + H+ [cytosol] ⇌ H+ [mitochondria] + butyrate [mitochondria]
   Genes: SLC16A1

317. HMR_6044
   propanoate [cytosol] + retinoate [extracellular] ⇌ propanoate [extracellular] + retinoate [cytosol]
   Genes: SLC16A6 or SLC16A7 or SLC16A3 or SLC16A1 or SLC16A4 or SLC16A5
   Evidence: PMID 12739169

318. HMR_6017
   propanoate [cytosol] + pyruvate [extracellular] ⇌ propanoate [extracellular] + pyruvate [cytosol]
   Genes: SLC16A6 or SLC16A7 or SLC16A3 or SLC16A1 or SLC16A4 or SLC16A5
   Evidence: PMID 12739169

319. HMR_6042
   L-lactate [cytosol] + propanoate [extracellular] ⇌ L-lactate [extracellular] + propanoate [cytosol]
   Genes: SLC16A6 or SLC16A7 or SLC16A3 or SLC16A1 or SLC16A4 or SLC16A5
   Evidence: PMID 12739169

320. HMR_5998
   H+ [extracellular] + L-lactate [extracellular] → H+ [cytosol] + L-lactate [cytosol]
   Genes: SLC16A6 or SLC16A7 or SLC16A3 or SLC16A1 or SLC16A4 or SLC16A5
   Evidence: PMID 12739169, 18305372

321. HMR_6018
   L-lactate [cytosol] + pyruvate [extracellular] ⇌ L-lactate [extracellular] + pyruvate [cytosol]
   Genes: SLC16A6 or SLC16A7 or SLC16A3 or SLC16A1 or SLC16A4 or SLC16A5
   Evidence: PMID 12739169

322. HMR_6049
   L-lactate [cytosol] + retinoate [extracellular] ⇌ L-lactate [extracellular] + retinoate [cytosol]
   Genes: SLC16A6 or SLC16A7 or SLC16A3 or SLC16A1 or SLC16A4 or SLC16A5
   Evidence: PMID 12739169

323. HMR_8722
   retinoate [cytosol] → retinoate [endoplasmic reticulum]

324. HMR_4926
   H+ [cytosol] + pyruvate [cytosol] → H+ [mitochondria] + pyruvate [mitochondria]
   Genes: MPC1 or MPC2
   Evidence: PMID 12739169, 18305372

325. HMR_4930
   H+ [cytosol] + pyruvate [cytosol] ⇌ H+ [peroxisome] + pyruvate [peroxisome]
   Genes: SLC16A6 or SLC16A7 or SLC16A3 or SLC16A1 or SLC16A4 or SLC16A5
   Evidence: PMID 12739169, 18305372

326. HMR_5411
   H+ [cytosol] + L-lactate [cytosol] ⇌ H+ [mitochondria] + L-lactate [mitochondria]
   Genes: SLC16A1
   Evidence: PMID 12811560, 18305372

327. HMR_3007
   H+ [cytosol] + L-lactate [cytosol] ⇌ H+ [peroxisome] + L-lactate [peroxisome]
   Genes: SLC16A1
   Evidence: PMID 12739169, 18305372

328. HMR_8670
   2 chloride [extracellular] + formate [cytosol] → 2 chloride [cytosol] + formate [extracellular]
   Genes: SLC26A6

329. HMR_4944
   formate [cytosol] ⇌ formate [mitochondria]
   Genes: SLC19A1
   Evidence: PMID 11300510, 16171773, 18288723, 3768436, 911815

330. HMR_4942
   formate [cytosol] ⇌ formate [endoplasmic reticulum]
   Genes: SLC19A1
   Evidence: PMID 11300510, 16171773, 18288723, 3768436, 911815

331. HMR_5292
   acetate [cytosol] ⇌ acetate [mitochondria]
   Genes: SLC16A12 or SLC16A9 or SLC16A13
   Evidence: PMID 11004451, 911815

332. HMR_8496
   acetate [cytosol] ⇌ acetate [Golgi apparatus]
   Genes: SLC16A12 or SLC16A9 or SLC16A13

333. HMR_4977
   acetoacetate [cytosol] + H+ [cytosol] → acetoacetate [mitochondria] + H+ [mitochondria]
   Genes: SLC16A1
   Evidence: PMID 12739169, 18305372

334. HMR_6330
   AKG [cytosol] + Pi [mitochondria] → AKG [mitochondria] + Pi [cytosol]
   Genes: SLC25A10
   Evidence: PMID 14598172, 10585886, 4424886, 4441366, 5099217, 8329439

335. HMR_6289
   AKG [mitochondria] + H+ [cytosol] + isocitrate [cytosol] → AKG [cytosol] + H+ [mitochondria] + isocitrate [mitochondria]
   Genes: SLC25A1
   Evidence: PMID 14598172

336. HMR_6391
   AKG [cytosol] + GSH [mitochondria] ⇌ AKG [mitochondria] + GSH [cytosol]
   Genes: SLC25A11
   Evidence: PMID 15845418

337. HMR_6293
   AKG [mitochondria] + cis-aconitate [cytosol] + H+ [cytosol] → AKG [cytosol] + cis-aconitate [mitochondria] + H+ [mitochondria]
   Genes: SLC25A1
   Evidence: PMID 14598172

338. HMR_0713
   AKG [cytosol] + isocitrate [peroxisome] → AKG [peroxisome] + isocitrate [cytosol]
   Genes: HIF1A
   Evidence: PMID 16919238, 14598172, 18406340, 8132483, 17173541

339. HMR_4972
   citrate [cytosol] + isocitrate [mitochondria] ⇌ citrate [mitochondria] + isocitrate [cytosol]
   Genes: SLC25A1
   Evidence: PMID 14598172

340. HMR 4964
   citrate [mitochondria] + H+ [mitochondria] + malate [cytosol] → citrate [cytosol] + H+ [cytosol] + malate [mitochondria]
   Genes: SLC25A1
   Evidence: PMID 14598172, 18406340, 8132483, 16919238, 17173541

341. HMR_4971
   citrate [mitochondria] + PEP [cytosol] ⇌ citrate [cytosol] + PEP [mitochondria]
   Genes: SLC25A1
   Evidence: PMID 14598172

342. HMR_6276
   cis-aconitate [cytosol] + citrate [mitochondria] ⇌ cis-aconitate [mitochondria] + citrate [cytosol]
   Genes: SLC25A1
   Evidence: PMID 14598172

343. HMR_6277
   cis-aconitate [cytosol] + isocitrate [mitochondria] ⇌ cis-aconitate [mitochondria] + isocitrate [cytosol]
   Genes: SLC25A1
   Evidence: PMID 14598172

344. HMR_6298
   cis-aconitate [mitochondria] + PEP [cytosol] ⇌ cis-aconitate [cytosol] + PEP [mitochondria]
   Genes: SLC25A1
   Evidence: PMID 14598172

345. HMR_6294
   cis-aconitate [cytosol] + H+ [cytosol] + succinate [mitochondria] → cis-aconitate [mitochondria] + H+ [mitochondria] + succinate [cytosol]
   Genes: SLC25A1
   Evidence: PMID 14598172

346. Mitochondrial Carrier (Mc) Tcdb:2.A.29.7.2
   AKG [cytosol] + cis-aconitate [mitochondria] ⇌ AKG [mitochondria] + cis-aconitate [cytosol]
   Genes: SLC25A1
   Evidence: PMID 14598172, 16919238, 17173541, 18406340, 8132483

347. Mitochondrial Carrier (Mc) Tcdb:2.A.29.7.2
   AKG [cytosol] + isocitrate [mitochondria] ⇌ AKG [mitochondria] + isocitrate [cytosol]
   Genes: SLC25A1
   Evidence: PMID 14598172, 16919238, 17173541, 18406340, 8132483

348. Mitochondrial Carrier (Mc) Tcdb:2.A.29.7.2
   AKG [cytosol] + citrate [mitochondria] ⇌ AKG [mitochondria] + citrate [cytosol]
   Genes: SLC25A1
   Evidence: PMID 14598172, 16919238, 17173541, 18406340, 8132483

349. HMR_6287
   citrate [cytosol] + H+ [cytosol] + succinate [mitochondria] → citrate [mitochondria] + H+ [mitochondria] + succinate [cytosol]
   Genes: SLC25A1
   Evidence: PMID 14598172

350. Citrate Transport, Mitochondrial, EC 4.2.1.56
   citrate [cytosol] + malate [mitochondria] ⇌ citrate [mitochondria] + malate [cytosol]
   Genes: SLC25A1
   Evidence: PMID 14598172

351. Mitochondrial Carrier (Mc) Tcdb:2.A.29.7.2
   citrate [cytosol] + succinate [mitochondria] ⇌ citrate [mitochondria] + succinate [cytosol]
   Genes: SLC25A1
   Evidence: PMID 14598172, 16919238, 17173541, 18406340, 8132483

352. Mitochondrial Carrier (Mc) Tcdb:2.A.29.7.2
   citrate [mitochondria] + oxalate [cytosol] ⇌ citrate [cytosol] + oxalate [mitochondria]
   Genes: SLC25A1
   Evidence: PMID 14598172, 16919238, 17173541, 18406340, 8132483

353. HMR_6288
   citrate [cytosol] + H+ [cytosol] + oxalate [mitochondria] → citrate [mitochondria] + H+ [mitochondria] + oxalate [cytosol]
   Genes: SLC25A1
   Evidence: PMID 14598172

354. HMR_6531
   2 chloride [extracellular] + oxalate [cytosol] → 2 chloride [cytosol] + oxalate [extracellular]
   Genes: SLC26A6

355. HMR_7902
   2 HCO3- [cytosol] + oxalate [extracellular] → 2 HCO3- [extracellular] + oxalate [cytosol]
   Genes: SLC26A1 or SLC26A2

356. HMR_8736
   oxalate [cytosol] + 2 sulfate [extracellular] → oxalate [extracellular] + 2 sulfate [cytosol]
   Genes: SLC26A6

357. HMR_4867
   malate [cytosol] + sulfate [mitochondria] ⇌ malate [mitochondria] + sulfate [cytosol]
   Genes: SLC25A10
   Evidence: PMID 14598172, 10585886, 4424886, 4441366, 5099217, 8329439

358. HMR_4855
   fumarate [cytosol] + malate [mitochondria] ⇌ fumarate [mitochondria] + malate [cytosol]
   Genes: SLC25A11
   Evidence: PMID 14598172, 17173541, 18406340, 10585886, 4424886, 4441366, 5099217, 8329439

359. HMR_4854
   fumarate [cytosol] + succinate [mitochondria] ⇌ fumarate [mitochondria] + succinate [cytosol]
   Genes: SLC25A10
   Evidence: PMID 14598172, 17173541, 18406340, 10585886, 4424886, 4441366, 5099217, 8329439

360. HMR_6521
   fumarate [cytosol] + thiosulfate [mitochondria] ⇌ fumarate [mitochondria] + thiosulfate [cytosol]
   Genes: SLC25A10

361. HMR_8741
   fumarate [cytosol] + sulfite [mitochondria] ⇌ fumarate [mitochondria] + sulfite [cytosol]
   Genes: SLC25A10

362. HMR_8742
   fumarate [cytosol] + sulfate [mitochondria] ⇌ fumarate [mitochondria] + sulfate [cytosol]
   Genes: SLC25A10

363. HMR_4871
   malonate [cytosol] + sulfate [mitochondria] ⇌ malonate [mitochondria] + sulfate [cytosol]
   Genes: SLC25A10
   Evidence: PMID 14598172, 10585886, 4424886, 4441366, 5099217, 8329439

364. HMR_4872
   malonate [cytosol] + sulfite [mitochondria] ⇌ malonate [mitochondria] + sulfite [cytosol]
   Genes: SLC25A10
   Evidence: PMID 14598172, 10585886, 4424886, 4441366, 5099217, 8329439

365. HMR_4184, EC 1.8.2.1
   2 ferricytochrome C [mitochondria] + H2O [cytosol] + sulfite [cytosol] → 2 ferrocytochrome C [mitochondria] + 2 H+ [cytosol] + sulfate [cytosol]
   Genes: SUOX
   Evidence: PMID 17459792

366. Transport of Quinolinic Acid
   sulfate [cytosol] + quinolinate [extracellular] ⇌ quinolinate [cytosol] + sulfate [extracellular]
   Genes: SLC22A6

367. HMR_9590
   2 H+ [extracellular] + sulfate [extracellular] → 2 H+ [cytosol] + sulfate [cytosol]
   Genes: SLC26A1 or SLC26A2

368. HMR_4864
   succinate [cytosol] + sulfite [mitochondria] ⇌ succinate [mitochondria] + sulfite [cytosol]
   Genes: SLC25A10
   Evidence: PMID 14598172, 10585886, 4424886, 4441366, 5099217, 8329439

369. HMR_6290
   H+ [cytosol] + isocitrate [cytosol] + succinate [mitochondria] → H+ [mitochondria] + isocitrate [mitochondria] + succinate [cytosol]
   Genes: SLC25A1
   Evidence: PMID 14598172